# 2-Oxocarboxylic acid metabolism - Helicobacter pylori 51
KEGG pathway hpd01210
Organism: Helicobacter pylori 51 (Prokaryotes > Bacteria > Campylobacterota > Helicobacter)
Genes are placed on KEGG's reference pathway by orthology. The organism may not use every step.
Class: Pathway map

Citrate cycle, first carbon oxidation, oxaloacetate => 2-oxoglutarate (module M00010, complete in this genome)
1. Oxaloacetate + Acetyl-CoA => Citrate. Citrate + CoA <=> Acetyl-CoA + H2O + Oxaloacetate (R00351, EC 2.3.3.1). Catalysed by citrate synthase: gltA (KHP_1255).
2. Citrate => Isocitrate. Citrate <=> cis-Aconitate + H2O (R01325, EC 4.2.1.3). Catalysed by aconitate hydratase 2 / 2-methylisocitrate dehydratase: acnB (KHP_0548). Then: Isocitrate <=> cis-Aconitate + H2O (R01900, EC 4.2.1.3). Catalysed by aconitate hydratase 2 / 2-methylisocitrate dehydratase: acnB. Alternatively: Citrate <=> Isocitrate (R01324, EC 4.2.1.3). Catalysed by aconitate hydratase 2 / 2-methylisocitrate dehydratase: acnB.
3. Isocitrate => 2-Oxoglutarate. Isocitrate + NADP+ <=> Oxalosuccinate + NADPH + H+ (R01899, EC 1.1.1.42). Catalysed by isocitrate dehydrogenase: icd (KHP_1254). Then: Oxalosuccinate <=> 2-Oxoglutarate + CO2 (R00268, EC 1.1.1.42). Catalysed by isocitrate dehydrogenase: icd. Alternatively: Isocitrate + NADP+ <=> 2-Oxoglutarate + CO2 + NADPH + H+ (R00267, EC 1.1.1.42). Catalysed by isocitrate dehydrogenase: icd.

Valine/isoleucine biosynthesis, pyruvate => valine / 2-oxobutanoate => isoleucine (module M00019, partly present)
1. Pyruvate => (S)-2-Acetolactate. Reaction R00226. No gene is listed for this step.
2. (S)-2-Acetolactate <=> 3-Hydroxy-3-methyl-2-oxobutanoic acid (R05071, EC 1.1.1.86). Catalysed by ketol-acid reductoisomerase: ilvC (KHP_0323).
3. 3-Hydroxy-3-methyl-2-oxobutanoic acid => (R)-2,3-Dihydroxy-3-methylbutanoate. (R)-2,3-Dihydroxy-3-methylbutanoate + NADP+ <=> 3-Hydroxy-3-methyl-2-oxobutanoic acid + NADPH + H+ (R04440, EC 1.1.1.86). Catalysed by ketol-acid reductoisomerase: ilvC.
- Alternative to steps 2-3: (S)-2-Acetolactate => (R)-2,3-Dihydroxy-3-methylbutanoate. (R)-2,3-Dihydroxy-3-methylbutanoate + NADP+ <=> (S)-2-Acetolactate + NADPH + H+ (R04439, EC 1.1.1.86). Catalysed by ketol-acid reductoisomerase: ilvC.
4. (R)-2,3-Dihydroxy-3-methylbutanoate => 3-Methyl-2-oxobutanoic acid. Reaction R04441. No gene is listed for this step.
5. 3-Methyl-2-oxobutanoic acid <=> L-Valine. L-Valine + 2-Oxoglutarate <=> 3-Methyl-2-oxobutanoic acid + L-Glutamate (R01214, EC 2.6.1.42). Catalysed by branched-chain amino acid aminotransferase: ilvE (KHP_1319).
6. New starting compound: 2-Oxobutanoate => (S)-2-Aceto-2-hydroxybutanoate. Reaction R08648. No gene is listed for this step.
7. (S)-2-Aceto-2-hydroxybutanoate <=> (R)-3-Hydroxy-3-methyl-2-oxopentanoate (R05069, EC 1.1.1.86). Catalysed by ketol-acid reductoisomerase: ilvC.
8. (R)-3-Hydroxy-3-methyl-2-oxopentanoate => (R)-2,3-Dihydroxy-3-methylpentanoate. (R)-2,3-Dihydroxy-3-methylpentanoate + NADP+ <=> (R)-3-Hydroxy-3-methyl-2-oxopentanoate + NADPH + H+ (R05068, EC 1.1.1.86). Catalysed by ketol-acid reductoisomerase: ilvC.
9. (R)-2,3-Dihydroxy-3-methylpentanoate => (S)-3-Methyl-2-oxopentanoic acid. Reaction R05070. No gene is listed for this step.
10. (S)-3-Methyl-2-oxopentanoic acid <=> L-Isoleucine. L-Isoleucine + 2-Oxoglutarate <=> (S)-3-Methyl-2-oxopentanoic acid + L-Glutamate (R02199, EC 2.6.1.42). Catalysed by branched-chain amino acid aminotransferase: ilvE.

Further reactions
- L-Aspartate => 4-Phospho-L-aspartate. ATP + L-Aspartate <=> ADP + 4-Phospho-L-aspartate (R00480, EC 2.7.2.4). Catalysed by aspartate kinase: lysC (KHP_1125).
- 4-Phospho-L-aspartate => L-Aspartate 4-semialdehyde. L-Aspartate 4-semialdehyde + Orthophosphate + NADP+ <=> 4-Phospho-L-aspartate + NADPH + H+ (R02291, EC 1.2.1.11). Catalysed by aspartate-semialdehyde dehydrogenase: asd (KHP_1085).
- Links 2-Oxoglutarate + L-Phenylalanine and L-Glutamate + Phenylpyruvate. L-Phenylalanine + 2-Oxoglutarate <=> Phenylpyruvate + L-Glutamate (R00694, EC 2.6.1.1). Catalysed by aspartate aminotransferase: aspB (KHP_0651).
- Links 2-Oxoglutarate + L-Tyrosine and L-Glutamate + 3-(4-Hydroxyphenyl)pyruvate. L-Tyrosine + 2-Oxoglutarate <=> 3-(4-Hydroxyphenyl)pyruvate + L-Glutamate (R00734, EC 2.6.1.1). Catalysed by aspartate aminotransferase: aspB.
- 2-Oxoglutarate => Succinyl-CoA. 2 Reduced ferredoxin + Succinyl-CoA + CO2 + 2 H+ <=> 2 Oxidized ferredoxin + 2-Oxoglutarate + CoA (R01197, EC 1.2.7.11, 1.2.7.3). Catalysed by 2-oxoglutarate/2-oxoacid ferredoxin oxidoreductase subunit alpha: oorA (KHP_0728); 2-oxoglutarate/2-oxoacid ferredoxin oxidoreductase subunit beta: oorB (KHP_0727); 2-oxoglutarate ferredoxin oxidoreductase subunit delta: oorD (KHP_0729); 2-oxoglutarate ferredoxin oxidoreductase subunit gamma: oorC (KHP_0726).
- Pyruvate => Acetyl-CoA. 2 Reduced ferredoxin + Acetyl-CoA + CO2 + 2 H+ <=> 2 Oxidized ferredoxin + Pyruvate + CoA (R01196, EC 1.2.7.1, 1.2.7.11). Catalysed by pyruvate ferredoxin oxidoreductase alpha subunit: porA (KHP_1011); pyruvate ferredoxin oxidoreductase beta subunit: porB (KHP_1012); pyruvate ferredoxin oxidoreductase delta subunit: porD (KHP_1010); pyruvate ferredoxin oxidoreductase gamma subunit: porG (KHP_1009); 2-oxoglutarate/2-oxoacid ferredoxin oxidoreductase subunit alpha: oorA; 2-oxoglutarate/2-oxoacid ferredoxin oxidoreductase subunit beta: oorB.
- Pyruvate => Acetyl-CoA. Pyruvate + CoA + Oxidized flavodoxin <=> Acetyl-CoA + CO2 + Reduced flavodoxin (R10866, EC 1.2.8.1). Catalysed by pyruvate synthase (flavodoxin) subunit A: porA; pyruvate synthase (flavodoxin) subunit B: porB; pyruvate synthase (flavodoxin) subunit C: porG; pyruvate synthase (flavodoxin) subunit D: porD.
- 2-Oxobutanoate => Propanoyl-CoA. 2 Oxidized ferredoxin + 2-Oxobutanoate + CoA <=> 2 Reduced ferredoxin + Propanoyl-CoA + CO2 + 2 H+ (R01199, EC 1.2.7.1). Catalysed by pyruvate ferredoxin oxidoreductase alpha subunit: porA; pyruvate ferredoxin oxidoreductase beta subunit: porB; pyruvate ferredoxin oxidoreductase delta subunit: porD; pyruvate ferredoxin oxidoreductase gamma subunit: porG.
- 2-Oxobutanoate <=> (S)-2-Aminobutanoate. (S)-2-Aminobutanoate + 2-Oxoglutarate <=> 2-Oxobutanoate + L-Glutamate (R10991, EC 2.6.1.42). Catalysed by branched-chain amino acid aminotransferase: ilvE.
- Oxaloacetate <=> L-Aspartate. L-Aspartate + 2-Oxoglutarate <=> Oxaloacetate + L-Glutamate (R00355, EC 2.6.1.1). Catalysed by aspartate aminotransferase: aspB.
- 4-Methyl-2-oxopentanoate <=> L-Leucine. L-Leucine + 2-Oxoglutarate <=> 4-Methyl-2-oxopentanoate + L-Glutamate (R01090, EC 2.6.1.42). Catalysed by branched-chain amino acid aminotransferase: ilvE.
- Links 2-Oxo-5-methylthiopentanoic acid and Homomethionine. 2-Oxo-5-methylthiopentanoic acid + L-Amino acid <=> Homomethionine + 2-Oxo acid (R08622, EC 2.6.1.-). Catalysed by branched-chain amino acid aminotransferase: ilvE.
- Links 2-Oxo-6-methylthiohexanoic acid and Dihomomethionine. 2-Oxo-6-methylthiohexanoic acid + L-Amino acid <=> Dihomomethionine + 2-Oxo acid (R08626, EC 2.6.1.-). Catalysed by branched-chain amino acid aminotransferase: ilvE.

Modules complete in this genome
- Citrate cycle, first carbon oxidation, oxaloacetate => 2-oxoglutarate (M00010)
- Pyruvate oxidation, pyruvate => acetyl-CoA (M00307)
